One subsystem of AGORA2 Acinetobacter baumannii ABNIH14, a genome-scale metabolic model of Acinetobacter baumannii ABNIH14, version 2.01: 12 reactions and 23 genes.

- Acetoacetyl-CoA + Acetate <-> Acetoacetate + Acetyl-CoA in the cytosol. Acetyl-CoA:acetoacetyl-CoA transferase, reversible (EC 2.8.3.8), encoded by ABNIH14_RS38590 and unknown gene.
- (R)-Acetoin + CoA + NAD+ <-> Acetaldehyde + Acetyl-CoA + H+ + NADH in the cytosol. acetoin dehydrogenase complex (EC 2.3.1.190), encoded by ABNIH14_RS28980 and ABNIH14_RS28985 and ABNIH14_RS28990 and ABNIH14_RS28975.
- Acetate + Butanoyl-CoA <-> Acetyl-CoA + Butyrate in the cytosol. Acetyl-CoA:butyrate-CoA transferase, reversible (EC 2.8.3.8), encoded by ABNIH14_RS38590 and unknown gene.
- H+ + trans-Hex-2-enoyl-CoA + NADH <-> Hexanoyl-CoA (n-C6:0CoA) + NAD+ in the cytosol. acyl-CoA dehydrogenase (hexanoyl-CoA) (EC 1.3.8.1), encoded by ABNIH14_RS22390 or ABNIH14_RS25425 or ABNIH14_RS22110 or ABNIH14_RS38000 or ABNIH14_RS26710 or ABNIH14_RS24395.
- R R 2 3 Butanediol + NAD+ <-> (R)-Acetoin + H+ + NADH in the cytosol. R R butanediol dehydrogenase (EC 1.1.1.4), encoded by ABNIH14_RS28965.
- Hydroxymethylglutaryl-CoA -> Acetoacetate + Acetyl-CoA in the cytosol. Hydroxymethylglutaryl-CoA lyase (EC 4.1.3.4), encoded by ABNIH14_RS24725.
- D-Malate + NAD+ -> CO2 + NADH + Pyruvate in the cytosol. malate decarboxylating oxidoreductase (decarboxylating) (EC 1.1.1.83), encoded by ABNIH14_RS33000 and ABNIH14_RS33000.
- Acetoacetyl-CoA + H+ + NADPH -> (S)-3-hydroxybutanoyl-CoA(4-) + NADP+ in the cytosol. acetoacetyl-CoA reductase reversible, encoded by ABNIH14_RS24655.
- (S)-3-hydroxybutanoyl-CoA(4-) <-> (R)-3-hydroxybutanoyl-CoA(4-) in the cytosol. (S)-3-Hydroxybutanoyl-coa[c] 3-epimerase (EC 5.1.2.3), encoded by ABNIH14_RS38835 or ABNIH14_RS23110.
- (S,S)-2,3-Butanediol + NAD+ <-> (S)-Acetoin + H+ + NADH in the cytosol. (S,S)-Butane-2,3-diol:NAD+ oxidoreductase (EC 1.1.1.76), encoded by ABNIH14_RS28965 or ABNIH14_RS28970.
- crotonoyl-CoA(4-) + H+ + NADH <-> Butanoyl-CoA + NAD+ in the cytosol. acyl-CoA dehydrogenase (butanoyl-CoA) (EC 1.3.8.1), encoded by (ABNIH14_RS25425 or ABNIH14_RS22110 or ABNIH14_RS22390 or ABNIH14_RS24395 or ABNIH14_RS38000 or ABNIH14_RS26710) or (ABNIH14_RS24670 or ABNIH14_RS26080 or ABNIH14_RS24615 or ABNIH14_RS33090).
- Butanoyl-CoA + FAD -> crotonoyl-CoA(4-) + FADH2 in the cytosol. acyl-CoA dehydrogenase (butanoyl-CoA), encoded by ABNIH14_RS24745.

Subsystem: Butanoate metabolism